One subsystem of Phycisphaera-mikurensis (paromita98/RECONSTRUCTION-OF-GENOME-SCALE-METABOLIC-MODEL), a genome-scale metabolic model of Phycisphaera mikurensis: 5 reactions.

reaction | equation | compartment | EC | gene rule | PMID
methanol:hydrogen-peroxide oxidoreductase | H2O2 + Methanol → 2 H2O + Formaldehyde | cytosol | 1.11.1.6, 1.11.1.21 | - | -
beta-D-glucuronoside glucuronosohydrolase | H2O + Luteolin 7-O-[beta-D-glucuronosyl-(1->2)-beta-D-glucuronide]-4'-O-beta-D- glucuronide → Glucuronate + Luteolin 7-O-beta-D-diglucuronide | cytosol | 3.2.1.31 | - | -
SN38 glucuronide glucuronosohydrolase | H2O + SN-38G → Glucuronate + SN-38 | cytosol | 3.2.1.31 | - | -
beta-D-glucuronoside glucuronosohydrolase | H2O + Luteolin 7-O-[beta-D-glucuronosyl-(1->2)-beta-D-glucuronide]-4'-O-beta-D- glucuronide → Luteolin 7-O-beta-D-diglucuronide + beta-D-Glucuronic acid | cytosol | 3.2.1.31 | - | -
SN38 glucuronide glucuronosohydrolase | H2O + SN-38G → SN-38 + beta-D-Glucuronic acid | cytosol | 3.2.1.31 | - | -

Subsystem: luteolin triglucuronide degradation